Pathway: Flagellar assembly - Sulfitobacter sp. CB2047
KEGG pathway sulb02040
Organism: Sulfitobacter sp. CB2047 (Prokaryotes > Bacteria > Alphaproteobacteria > Sulfitobacter)
Genes are placed on KEGG's reference pathway by orthology. The organism may not use every step.
Only part of this genome's gene assignments is listed here.
Class: Cellular Processes > Cell motility

Genes:
- flgC (IV89_003347): flagellar basal-body rod protein FlgC [K02388]
- flgG (IV89_003360): flagellar basal-body rod protein FlgG [K02392]
- IV89_003353: flagellar basal body P-ring protein FlgI [K02394]
- flgK (IV89_003356): flagellar hook-associated protein 1 [K02396]
- flhA (IV89_003343): (GenBank) flagellar biosynthesis protein FlhA [K02400]
- IV89_003341: flagellar biosynthesis protein FlhB [K02401]
- fliF (IV89_003336): (GenBank) flagellar M-ring protein FliF [K02409]
- IV89_003335: flagellar motor switch protein FliH [K02411]
- IV89_003349: FliI\/YscN family ATPase [K02412; EC 7.4.2.8]
- IV89_003365: flagellar hook-length control protein FliK [K02414]
- fliN (IV89_003334): (GenBank) flagellar motor switch protein FliN [K02417]
- fliP (IV89_003333): (GenBank) flagellar type III secretion system pore protein FliP [K02419]
- fliQ (IV89_003345): (GenBank) flagellar type III secretion system protein FliQ [K02420]
- IV89_003342: flagellar biosynthetic protein FliR [K02421]
- motA (IV89_003322): chemotaxis protein MotA [K02556]
- rpoD (IV89_001276): RNA polymerase primary sigma factor [K03086]
